One subsystem of KBase model GCF_000021285.1, a genome-scale metabolic model of Thermosipho africanus TCF52B: 12 reactions and 12 genes.
The model file names no subsystems; reactions are grouped by the subsystem or pathway that their identifiers have in BiGG, VMH, KEGG or MetaCyc, so a group may be only a fragment of its pathway.

reaction | equation | compartment | EC | gene rule | PMID
acetyl-CoA:L-serine O-acetyltransferase | Acetyl-CoA + L-Serine → CoA + O-Acetyl-L-serine | cytosol | 2.3.1.30 | THA_RS07450 | -
O3-acetyl-L-serine:hydrogen-sulfide 2-amino-2-carboxyethyltransferase | H2S + O-Acetyl-L-serine → Acetate + L-Cysteine | cytosol | 2.5.1.47, 2.5.1.65 | THA_RS07445 | -
L-Cysteine hydrogen-sulfide-lyase (deaminating; pyruvate-forming) | H2O + L-Cysteine ⇌ NH3 + Pyruvate + H+ + H2S | cytosol | 4.1.99.1, 4.4.1.1, 4.4.1.28 | THA_RS08560 | -
5-Methylthio-5-deoxy-D-ribose-1-phosphate ketol-isomerase | methylthioribose-1-phosphate ⇌ methylthioribulose-1-phosphate | cytosol | 5.3.1.23 | THA_RS02460 | -
S-Adenosyl-L-homocysteine homocysteinylribohydrolase | H2O + S-Adenosyl-homocysteine ⇌ Adenine + S-Ribosylhomocysteine | cytosol | 3.2.2.9 | THA_RS04050 | -
Methylthioadenosine methylthioribohydrolase | H2O + 5-Methylthioadenosine ⇌ Adenine + 5-Methylthio-D-ribose | cytosol | 3.2.2.16, 3.2.2.9 | THA_RS04050 | -
S-Adenosyl-L-homocysteine hydrolase | H2O + S-Adenosyl-homocysteine ⇌ Homocysteine + Adenosine | cytosol | 3.3.1.1 | THA_RS00490 | -
5-Methyltetrahydrofolate:L-homocysteine S-methyltransferase | Homocysteine + 5-Methyltetrahydrofolate ⇌ L-Methionine + Tetrahydrofolate | cytosol | 2.1.1.13 | THA_RS05515 or THA_RS05520 | -
ATP:L-methionine S-adenosyltransferase | H2O + ATP + L-Methionine → Phosphate + PPi + S-Adenosyl-L-methionine + H+ | cytosol | 2.5.1.6 | THA_RS00535 | -
S-adenosyl-L-methionine carboxy-lyase [(5-deoxy-5-adenosyl)(3-aminopropyl)methylsulfonium-forming] | S-Adenosyl-L-methionine + H+ → CO2 + S-Adenosylmethioninamine | cytosol | 4.1.1.50 | THA_RS07070 | -
S-Adenosylmethioninamine:putrescine 3-aminopropyltransferase | Putrescine + S-Adenosylmethioninamine → H+ + 5-Methylthioadenosine + Spermidine | cytosol | 2.5.1.16 | THA_RS07065 | -
L-methionine:oxidized-thioredoxin S-oxidoreductase | H2O + L-Methionine + trdox ⇌ L-Methionine S-oxide + trdrd | cytosol | 1.8.4.13, 1.8.4.14 | THA_RS03570 | -

Genes: THA_RS07450, THA_RS04050, THA_RS07445, THA_RS02460, THA_RS08560, THA_RS00535, THA_RS03570, THA_RS05515, THA_RS05520, THA_RS07065, THA_RS00490, THA_RS07070

Subsystem: Cysteine and methionine metabolism